A KEGG organism pathway
Organism: Brevundimonas intermedia (Prokaryotes > Bacteria > Alphaproteobacteria > Brevundimonas)
Derived from the reference map by orthology, which does not show that the pathway is active here.
Only part of this genome's gene assignments is listed here.

## Reaction sequence 1 (genes listed for only part of it)
1) Pyruvate => (S)-2-Acetolactate. (S)-2-Acetolactate + CO2 <=> 2 Pyruvate (R00226, EC 2.2.1.6). Catalysed by acetolactate synthase I/II/III large subunit: ilvG (ACETKC_03365).
2) (S)-2-Acetolactate <=> 3-Hydroxy-3-methyl-2-oxobutanoic acid (R05071, EC 1.1.1.86). Catalysed by ketol-acid reductoisomerase: ilvC (ACETKC_03360), ilvC (ACETKC_09215).
3) 3-Hydroxy-3-methyl-2-oxobutanoic acid => (R)-2,3-Dihydroxy-3-methylbutanoate. (R)-2,3-Dihydroxy-3-methylbutanoate + NADP+ <=> 3-Hydroxy-3-methyl-2-oxobutanoic acid + NADPH + H+ (R04440, EC 1.1.1.86). Catalysed by ketol-acid reductoisomerase: ilvC.
- Alternative to steps 2-3: (S)-2-Acetolactate => (R)-2,3-Dihydroxy-3-methylbutanoate. (R)-2,3-Dihydroxy-3-methylbutanoate + NADP+ <=> (S)-2-Acetolactate + NADPH + H+ (R04439, EC 1.1.1.86). Catalysed by ketol-acid reductoisomerase: ilvC.
4) (R)-2,3-Dihydroxy-3-methylbutanoate => 3-Methyl-2-oxobutanoic acid. (R)-2,3-Dihydroxy-3-methylbutanoate <=> 3-Methyl-2-oxobutanoic acid + H2O (R04441, EC 4.2.1.9). Catalysed by dihydroxy-acid dehydratase: ACETKC_03355.
5) 3-Methyl-2-oxobutanoic acid <=> L-Valine. Reaction R01214.
6) New starting compound: 2-Oxobutanoate => (S)-2-Aceto-2-hydroxybutanoate. Pyruvate + 2-Oxobutanoate <=> (S)-2-Aceto-2-hydroxybutanoate + CO2 (R08648, EC 2.2.1.6). Catalysed by acetolactate synthase I/II/III large subunit: ilvG.
7) (S)-2-Aceto-2-hydroxybutanoate <=> (R)-3-Hydroxy-3-methyl-2-oxopentanoate (R05069, EC 1.1.1.86). Catalysed by ketol-acid reductoisomerase: ilvC.
8) (R)-3-Hydroxy-3-methyl-2-oxopentanoate => (R)-2,3-Dihydroxy-3-methylpentanoate. (R)-2,3-Dihydroxy-3-methylpentanoate + NADP+ <=> (R)-3-Hydroxy-3-methyl-2-oxopentanoate + NADPH + H+ (R05068, EC 1.1.1.86). Catalysed by ketol-acid reductoisomerase: ilvC.
9) (R)-2,3-Dihydroxy-3-methylpentanoate => (S)-3-Methyl-2-oxopentanoic acid. (R)-2,3-Dihydroxy-3-methylpentanoate <=> (S)-3-Methyl-2-oxopentanoic acid + H2O (R05070, EC 4.2.1.9). Catalysed by dihydroxy-acid dehydratase: ACETKC_03355.
10) (S)-3-Methyl-2-oxopentanoic acid <=> L-Isoleucine. Reaction R02199.

## Reaction sequence 2 (genes listed for only part of it)
1) Oxaloacetate + Acetyl-CoA => Citrate. Reaction R00351.
2) Citrate => Isocitrate. Citrate <=> cis-Aconitate + H2O (R01325, EC 4.2.1.3). Catalysed by aconitate hydratase A / 2-methylisocitrate dehydratase: acnA (ACETKC_15885). Then: Isocitrate <=> cis-Aconitate + H2O (R01900, EC 4.2.1.3). Catalysed by aconitate hydratase A / 2-methylisocitrate dehydratase: acnA. Alternatively: Citrate <=> Isocitrate (R01324, EC 4.2.1.3). Catalysed by aconitate hydratase A / 2-methylisocitrate dehydratase: acnA.
3) Isocitrate => 2-Oxoglutarate. Isocitrate + NADP+ <=> Oxalosuccinate + NADPH + H+ (R01899, EC 1.1.1.42). Catalysed by isocitrate dehydrogenase: ACETKC_00200. Then: Oxalosuccinate <=> 2-Oxoglutarate + CO2 (R00268, EC 1.1.1.42). Catalysed by isocitrate dehydrogenase: ACETKC_00200. Alternatively: Isocitrate + NADP+ <=> 2-Oxoglutarate + CO2 + NADPH + H+ (R00267, EC 1.1.1.42). Catalysed by isocitrate dehydrogenase: ACETKC_00200.

## Reaction sequence 3
1) 3-Methyl-2-oxobutanoic acid + Acetyl-CoA => alpha-Isopropylmalate. alpha-Isopropylmalate + CoA <=> Acetyl-CoA + 3-Methyl-2-oxobutanoic acid + H2O (R01213, EC 2.3.3.13). Catalysed by 2-isopropylmalate synthase: ACETKC_03375.
2) alpha-Isopropylmalate => (2R,3S)-3-Isopropylmalate. alpha-Isopropylmalate <=> 2-Isopropylmaleate + H2O (R03968, EC 4.2.1.33). Catalysed by 3-isopropylmalate/(R)-2-methylmalate dehydratase large subunit: leuC (ACETKC_03380); 3-isopropylmalate/(R)-2-methylmalate dehydratase small subunit: leuD (ACETKC_03385). Then: (2R,3S)-3-Isopropylmalate <=> 2-Isopropylmaleate + H2O (R04001, EC 4.2.1.33). Catalysed by 3-isopropylmalate/(R)-2-methylmalate dehydratase large subunit: leuC; 3-isopropylmalate/(R)-2-methylmalate dehydratase small subunit: leuD.
3) (2R,3S)-3-Isopropylmalate => 4-Methyl-2-oxopentanoate. (2R,3S)-3-Isopropylmalate + NAD+ <=> (2S)-2-Isopropyl-3-oxosuccinate + NADH + H+ (R04426, EC 1.1.1.85). Catalysed by 3-isopropylmalate dehydrogenase: leuB (ACETKC_03390). Then: 4-Methyl-2-oxopentanoate + CO2 <=> (2S)-2-Isopropyl-3-oxosuccinate (R01652). Non-enzymatic.

## Reaction sequence 4 (genes listed for only part of it)
1) Pyruvate => (R)-2-Methylmalate. Reaction R07399.
2) (R)-2-Methylmalate => 2-Methylmaleate. (R)-2-Methylmalate <=> 2-Methylmaleate + H2O (R03896, EC 4.2.1.35). Catalysed by 3-isopropylmalate/(R)-2-methylmalate dehydratase large subunit: leuC; 3-isopropylmalate/(R)-2-methylmalate dehydratase small subunit: leuD.
3) 2-Methylmaleate => D-erythro-3-Methylmalate. 2-Methylmaleate + H2O <=> D-erythro-3-Methylmalate (R03898, EC 4.2.1.35). Catalysed by 3-isopropylmalate/(R)-2-methylmalate dehydratase large subunit: leuC; 3-isopropylmalate/(R)-2-methylmalate dehydratase small subunit: leuD.
4) D-erythro-3-Methylmalate => 2-Oxobutanoate. 2-Oxobutanoate + CO2 + NADH + H+ <=> D-erythro-3-Methylmalate + NAD+ (R00994, EC 1.1.1.85). Catalysed by 3-isopropylmalate dehydrogenase: leuB.

## Further reactions
- N-Acetyl-L-glutamate => N-Acetyl-L-glutamate 5-phosphate. ATP + N-Acetyl-L-glutamate <=> ADP + N-Acetyl-L-glutamate 5-phosphate (R02649, EC 2.7.2.8). Catalysed by acetylglutamate kinase: argB (ACETKC_17550).
- N-Acetyl-L-glutamate 5-phosphate => N-Acetyl-L-glutamate 5-semialdehyde. N-Acetyl-L-glutamate 5-semialdehyde + Orthophosphate + NADP+ <=> N-Acetyl-L-glutamate 5-phosphate + NADPH + H+ (R03443, EC 1.2.1.38). Catalysed by N-acetyl-gamma-glutamyl-phosphate reductase: argC (ACETKC_07235).
- 2-Oxoglutarate => Succinyl-CoA. 2-Oxoglutarate + CoA + NAD+ <=> Succinyl-CoA + CO2 + NADH + H+ (R08549, EC 1.2.1.105). Catalysed by dihydrolipoyl dehydrogenase: lpdA (ACETKC_09435), lpdA (ACETKC_17005), lpdA (ACETKC_17375); 2-oxoglutarate dehydrogenase E2 component (dihydrolipoamide succinyltransferase): odhB (ACETKC_01670).
- 2-Oxoadipate => Glutaryl-CoA. 2-Oxoadipate + CoA + NAD+ <=> Glutaryl-CoA + CO2 + NADH + H+ (R01933, EC 1.2.1.-). Catalysed by dihydrolipoyl dehydrogenase: lpdA; 2-oxoglutarate dehydrogenase E2 component (dihydrolipoamide succinyltransferase): odhB.
- Pyruvate => Acetyl-CoA. Pyruvate + CoA + NAD+ <=> Acetyl-CoA + CO2 + NADH + H+ (R00209, EC 1.2.1.104). Catalysed by pyruvate dehydrogenase E1 component subunit alpha: pdhA (ACETKC_09460); dihydrolipoyl dehydrogenase: lpdA.
- 3-Methyl-2-oxobutanoic acid => 2-Methylpropanoyl-CoA. 3-Methyl-2-oxobutanoic acid + CoA + NAD+ <=> 2-Methylpropanoyl-CoA + CO2 + NADH + H+ (R01210, EC 1.2.1.25). Catalysed by dihydrolipoyl dehydrogenase: lpdA; 2-oxoisovalerate dehydrogenase E2 component (dihydrolipoyl transacylase): ACETKC_17385.
- (S)-3-Methyl-2-oxopentanoic acid => (S)-2-Methylbutanoyl-CoA. (S)-3-Methyl-2-oxopentanoic acid + CoA + NAD+ <=> (S)-2-Methylbutanoyl-CoA + CO2 + NADH + H+ (R03171, EC 1.2.1.25). Catalysed by dihydrolipoyl dehydrogenase: lpdA; 2-oxoisovalerate dehydrogenase E2 component (dihydrolipoyl transacylase): ACETKC_17385.
- alpha-Isopropylmalate => (2R,3S)-3-Isopropylmalate. (2R,3S)-3-Isopropylmalate <=> alpha-Isopropylmalate (R10170, EC 4.2.1.33). Catalysed by 3-isopropylmalate/(R)-2-methylmalate dehydratase large subunit: leuC; 3-isopropylmalate/(R)-2-methylmalate dehydratase small subunit: leuD.
- (2R,3S)-3-Isopropylmalate => 4-Methyl-2-oxopentanoate. (2R,3S)-3-Isopropylmalate + NAD+ <=> 4-Methyl-2-oxopentanoate + CO2 + NADH + H+ (R10052, EC 1.1.1.85). Catalysed by 3-isopropylmalate dehydrogenase: leuB.
- 4-Methyl-2-oxopentanoate => 3-Methylbutanoyl-CoA. 4-Methyl-2-oxopentanoate + CoA + NAD+ <=> 3-Methylbutanoyl-CoA + CO2 + NADH + H+ (R01651, EC 1.2.1.25). Catalysed by dihydrolipoyl dehydrogenase: lpdA; 2-oxoisovalerate dehydrogenase E2 component (dihydrolipoyl transacylase): ACETKC_17385.
- 2-(2'-Methylthio)ethylmalic acid <=> 3-(2'-Methylthio)ethylmalic acid (R08620, EC 4.2.1.170). Catalysed by 3-isopropylmalate/(R)-2-methylmalate dehydratase large subunit: leuC.
- 2-(3'-Methylthio)propylmalic acid <=> 3-(3'-Methylthio)propylmalic acid (R08624, EC 4.2.1.170). Catalysed by 3-isopropylmalate/(R)-2-methylmalate dehydratase large subunit: leuC.
- 2-(4'-Methylthio)butylmalic acid <=> 3-(4'-Methylthio)butylmalic acid (R08628, EC 4.2.1.170). Catalysed by 3-isopropylmalate/(R)-2-methylmalate dehydratase large subunit: leuC.
- 2-(5'-Methylthio)pentylmalic acid <=> 3-(5'-Methylthio)pentylmalic acid (R08634, EC 4.2.1.170). Catalysed by 3-isopropylmalate/(R)-2-methylmalate dehydratase large subunit: leuC.
- 2-(6'-Methylthio)hexylmalic acid <=> 3-(6'-Methylthio)hexylmalic acid (R08641, EC 4.2.1.170). Catalysed by 3-isopropylmalate/(R)-2-methylmalate dehydratase large subunit: leuC.
- 2-(7'-Methylthio)heptylmalic acid <=> 3-(7'-Methylthio)heptylmalic acid (R08645, EC 4.2.1.170). Catalysed by 3-isopropylmalate/(R)-2-methylmalate dehydratase large subunit: leuC.

Name of this pathway: 2-Oxocarboxylic acid metabolism - Brevundimonas intermedia
KEGG pathway bir01210
Class: Pathway map

2-Oxocarboxylic acids, also called 2-oxo acids and alpha-keto acids, are the most elementary set of metabolites that includes pyruvate (2-oxopropanoate), 2-oxobutanoate, oxaloacetate (2-oxosuccinate) and 2-oxoglutarate. This diagram illustrates the architecture of chain extension and modification reaction modules for 2-oxocarboxylic acids. The chain extension module RM001 is a tricarboxylic pathway where acetyl-CoA derived carbon is used to extend the chain length by one. The chain modification modules RM002 (including RM032) and RM033, together with a reductive amination step (RC00006 or RC00036), generate basic and branched-chain amino acids, respectively. The modification module RM030 is used in the biosynthesis of glucosinolates, a class of plant secondary metabolites, for conversion to oxime followed by addition of thio-glucose moiety. Furthermore, the chain extension from 2-oxoadipate to 2-oxosuberate is followed by coenzyme B biosynthesis in methonogenic archaea.

## Modules complete in this genome
- Valine/isoleucine biosynthesis, pyruvate => valine / 2-oxobutanoate => isoleucine (M00019)
- Ornithine biosynthesis, glutamate => ornithine (M00028)
- Citrate cycle, first carbon oxidation, oxaloacetate => 2-oxoglutarate (M00010)
- Citrate cycle, second carbon oxidation, 2-oxoglutarate => oxaloacetate (M00011)
- Leucine biosynthesis, 2-oxoisovalerate => 2-oxoisocaproate (M00432)
